AGORA2 Enterococcus faecium 1141733: Inositol phosphate metabolism
Organism: Enterococcus faecium 1141733
5 reactions and 9 genes.

1. ATP:1D-Myo-Inositol-1, 3, 4, 6-Tetrakisphosphate 5-Phosphotransferase, EC 2.7.1.140
   ATP + myo-inositol 1,3,4,6-tetrakisphosphate(8-) => ADP + H+ + myo-inositol 1,3,4,5,6-pentakisphosphate(10-)  (cytosol)
   Genes: WP_002309657.1 or EFSG_RS19280 or WP_002309811.1 or EFSG_RS12390 or WP_002290553.1 or EFSG_RS08135 or EFSG_RS13365
   Rhea 12720; KEGG R03478

2. Myo-Inositol 1-Phosphatase, EC 3.1.3.25
   H2O + 1D-myo-inositol 1-phosphate(2-) => myo-inositol + phosphate  (cytosol)
   Genes: EFSG_RS11555
   Rhea 27673; KEGG R01185; MetaNetX MNXR101570

3. Myo-Inositol 3-Phosphatase, EC 3.1.3.25
   H2O + 1D-myo-inositol 3-phosphate(2-) => myo-inositol + phosphate  (cytosol)
   Genes: EFSG_RS11555
   Rhea 30742; KEGG R01187; MetaNetX MNXR101574

4. Myo-Inositol 4-Phosphatase, EC 3.1.3.25
   H2O + 1D-myo-inositol 4-phosphate(2-) => myo-inositol + phosphate  (cytosol)
   Genes: EFSG_RS11555
   Rhea 30738; KEGG R01186; MetaNetX MNXR101579

5. ATP:1-phosphatidyl-1D-myo-inositol-4-phosphate 5-phosphotransferase
   ATP + 1-phosphatidyl-1D-myo-inositol 4-phosphate(3-) <=> ADP + H+ + phosphatidylinositol 4,5-bisphosphate  (cytosol)
   Genes: WP_002292022.1

Genes: WP_002309657.1, EFSG_RS19280, WP_002309811.1, EFSG_RS12390, WP_002290553.1, EFSG_RS08135, EFSG_RS13365, EFSG_RS11555, WP_002292022.1